AGORA2 Helicobacter pylori HP250BFiV: Glutamate metabolism
Organism: Helicobacter pylori HP250BFiV
7 reactions and 8 genes.
Reactions are grouped by the subsystem they have in other AGORA2 strains.

1. glutamate racemase, EC 5.1.1.3
   D-Glutamate ⇌ L-glutamate  (cytoplasm)
   Genes: 1159074.3.1469.peg

2. ATP:L-glutamate 1-phosphotransferase
   ATP + L-glutamate + H+ ⇌ ADP + L-Glutamyl 1-phosphate  (cytoplasm)
   Genes: HMPREF1446_RS06465 or WP_000879978.1

3. Glutamine Synthetase, EC 6.3.1.2
   ATP + L-glutamate + Ammonium → ADP + L-glutamine + H+ + phosphate  (cytoplasm)
   Genes: 1159074.3.77_18.peg

4. Glutamate Decarboxylase, EC 4.1.1.15
   L-glutamate + H+ → 4-Aminobutanoate + CO2  (cytoplasm)
   Genes: WP_001949206.1 or HMPREF1446_RS03750

5. glutamate dehydrogenase (NADP), EC 1.4.1.4
   L-glutamate + H2O + NADP+ ⇌ 2-Oxoglutarate + H+ + NADPH + Ammonium  (cytoplasm)
   Genes: 1159074.3.826_8.peg

6. 1-pyrroline-5-carboxylate dehydrogenase, EC 1.5.1.12
   1-Pyrroline-5-carboxylate + 2 H2O + NAD+ → L-glutamate + H+ + NADH  (cytoplasm)
   Genes: HMPREF1446_RS07535

7. 1-pyrroline-5-carboxylate dehydrogenase, EC 1.5.1.12
   L-Glutamate 5-semialdehyde + H2O + NAD+ → L-glutamate + 2 H+ + NADH  (cytoplasm)
   Genes: HMPREF1446_RS07535